glutamate degradation IV in an organism or community that the file does not name
Subsystem of Oxford Tomato Core Model (cropsinsilico/ODE_FBA_Photosynthesis2021), a genome-scale metabolic model of an organism or community that the file does not name. It holds 4 reactions.

reaction | equation | compartment | EC | gene rule | PMID
GABATRANSAM_RXN_m: GABATRANSAM-RXN:4-aminobutyrate aminotransferase | 2-KETOGLUTARATE + 4-AMINO-BUTYRATE => L-Glutamate + SUCC-S-ALD | mitochondrion | 2.6.1.19 | - | -
SUCCINATE_SEMIALDEHYDE_DEHYDROGENASE_RXN_m: SUCCINATE-SEMIALDEHYDE-DEHYDROGENASE-RXN:Succinate-semialdehyde dehydrogenase | H2O + SUCC-S-ALD + NAD => 2 H+ + Succinate + NADH | mitochondrion | 1.2.1.24 | - | -
RXN_6902_m: RXN-6902:NIL | Pyruvate + 4-AMINO-BUTYRATE => L-ALPHA-ALANINE + SUCC-S-ALD | mitochondrion | 2.6.1.19 | - | -
GLUTDECARBOX_RXN_c: GLUTDECARBOX-RXN:Glutamate decarboxylase | L-Glutamate + H+ => CARBON-DIOXIDE + 4-AMINO-BUTYRATE | cytoplasm | 4.1.1.15 | - | -